Organism: Neisseria meningitidis 053442
Category: Metabolite Pathway / Metabolic
Propagated by homology from SMP0653515

## Description
The metabolism of 1-Acyl-sn-glycero-3-phosphoethanolamine compounds represents a tightly coordinated sequence of biosynthetic and degradative processes that connect lipid metabolism with central carbon pathways such as glycolysis. The pathway typically begins with the formation of glycerol 3-phosphate, generated through the NADPH-dependent reduction of dihydroxyacetone phosphate (DHAP) by glycerol-3-phosphate dehydrogenase, linking the lipid pathway to glycolytic intermediates. This glycerol 3-phosphate then serves as a foundational scaffold for phospholipid biosynthesis. In the first acylation step, glycerol-3-phosphate acyltransferase transfers an acyl group from a corresponding acyl-CoA (such as lauroyl-, myristoyl-, or palmitoyl-CoA) to the sn-1 position, producing a lysophosphatidic acid (LysoPA) species. A second acyl chain, typically unsaturated, is added at the sn-2 position by 1-acylglycerol-3-phosphate O-acyltransferase, forming a fully acylated phosphatidic acid (PA). This PA is then activated by CDP-diglyceride synthetase using cytidine triphosphate (CTP) to yield CDP-diacylglycerol (CDP-DG), a key intermediate in the biosynthesis of phospholipids. Through the action of phosphatidylserine synthase, L-serine is incorporated to form phosphatidylserine (PS), which is subsequently decarboxylated by phosphatidylserine decarboxylase to produce phosphatidylethanolamine (PE). This PE can then undergo N-acylation of its ethanolamine headgroup, catalyzed by phospholipase A1, which transfers an additional acyl group (often saturated) from an acyl-CoA to form 1-Acyl-sn-glycero-3-phosphoethanolamine (N-acyl-PE). At this point, the N-acyl-PE molecule may function as a membrane-associated signaling or structural lipid. However, it can also be routed back into central metabolism. Glycerophosphoryl diester phosphodiesterase hydrolyzes the compound to yield 1-acyl-sn-glycerol 3-phosphate, ethanolamine, and a proton. The liberated ethanolamine is further catabolized by ethanolamine ammonia-lyase, which converts it into acetaldehyde and ammonia. Acetaldehyde is then oxidized by acetaldehyde dehydrogenase in the presence of NAD⁺ and Coenzyme A to form acetyl-CoA, a core metabolic intermediate that feeds directly into the TCA cycle or glycolysis via the acetyl-CoA.

Pathway: 2-Acyl-sn-glycero-3-phosphoethanolamine (N-C14:0) metabolism (SMP0688308)